# Metabolic pathways - Sphaerochaeta globosa (part 4 of 5)
KEGG pathway sbu01100
Organism: Sphaerochaeta globosa (Prokaryotes > Bacteria > Spirochaetota > Sphaerochaeta)
Projected from a reference pathway through KEGG orthologs, so not all of it need apply to this organism.

## Further reactions
* Isoquercitrin <=> Rutin. Rutin + H2O <=> Isoquercitrin + beta-L-Rhamnose (R13063, EC 3.2.1.40). Catalysed by alpha-L-rhamnosidase: SpiBuddy_0376.
* Quercetin <=> Isoquercitrin. Isoquercitrin + H2O <=> Quercetin + beta-D-Glucose (R13065, EC 3.2.1.21). Catalysed by beta-glucosidase: SpiBuddy_0209, SpiBuddy_0788; beta-glucosidase: SpiBuddy_1170.
* D-Fructose 6-phosphate <=> D-Fructose 1,6-bisphosphate. Diphosphate + D-Fructose 6-phosphate <=> Orthophosphate + D-Fructose 1,6-bisphosphate (R00764, EC 2.7.1.90). Catalysed by diphosphate-dependent phosphofructokinase: SpiBuddy_1761; ATP-dependent phosphofructokinase / diphosphate-dependent phosphofructokinase: SpiBuddy_0581.
* GTP <=> Guanosine 3'-diphosphate 5'-triphosphate. ATP + GTP <=> AMP + Guanosine 3'-diphosphate 5'-triphosphate (R00429, EC 2.7.6.5). Catalysed by GTP diphosphokinase / guanosine-3',5'-bis(diphosphate) 3'-diphosphatase: SpiBuddy_2084.
* Guanosine 3',5'-bis(diphosphate) <=> GDP. Guanosine 3',5'-bis(diphosphate) + H2O <=> GDP + Diphosphate (R00336, EC 3.1.7.2). Catalysed by GTP diphosphokinase / guanosine-3',5'-bis(diphosphate) 3'-diphosphatase: SpiBuddy_2084.
* GDP <=> GTP. GTP + Pyruvate <=> GDP + Phosphoenolpyruvate (R00430, EC 2.7.1.40). Catalysed by pyruvate kinase: SpiBuddy_2758.
* GTP <=> 3',5'-Cyclic GMP. GTP <=> 3',5'-Cyclic GMP + Diphosphate (R00434, EC 4.6.1.1). Catalysed by adenylate cyclase, class 2: SpiBuddy_1483.
* Guanine <=> GMP. GMP + Diphosphate <=> Guanine + 5-Phospho-alpha-D-ribose 1-diphosphate (R01229, EC 2.4.2.8). Catalysed by hypoxanthine phosphoribosyltransferase: SpiBuddy_0659.
* Xanthine <=> Xanthosine 5'-phosphate. Xanthosine 5'-phosphate + Diphosphate <=> Xanthine + 5-Phospho-alpha-D-ribose 1-diphosphate (R02142, EC 2.4.2.8). Catalysed by hypoxanthine phosphoribosyltransferase: SpiBuddy_0659.
* Xanthosine 5'-phosphate <=> Xanthosine. Xanthosine 5'-phosphate + H2O <=> Xanthosine + Orthophosphate (R02719, EC 3.1.3.5). Catalysed by 5'/3'-nucleotidase: SpiBuddy_2793; 5'-nucleotidase / UDP-sugar diphosphatase: SpiBuddy_1928.
* Xanthosine <=> Xanthine. Xanthosine + Orthophosphate <=> Xanthine + alpha-D-Ribose 1-phosphate (R02297, EC 2.4.2.1). Catalysed by purine-nucleoside phosphorylase: SpiBuddy_2997; purine-nucleoside phosphorylase: SpiBuddy_0930, SpiBuddy_1256.
* dGTP <=> dGMP. dGTP + H2O <=> dGMP + Diphosphate (R01855, EC 3.6.1.-). Catalysed by XTP/dITP diphosphohydrolase: SpiBuddy_1078.
* dGTP <=> Deoxyguanosine. dGTP + H2O <=> Deoxyguanosine + Triphosphate (R01856, EC 3.1.5.1). Catalysed by dGTPase: SpiBuddy_1230.
* Deoxyguanosine <=> dGMP. dGMP + H2O <=> Deoxyguanosine + Orthophosphate (R01968, EC 3.1.3.5). Catalysed by 5'/3'-nucleotidase: SpiBuddy_2793; 5'-nucleotidase / UDP-sugar diphosphatase: SpiBuddy_1928.
* Deoxyguanosine <=> Guanine. Deoxyguanosine + Orthophosphate <=> Guanine + 2-Deoxy-D-ribose 1-phosphate (R01969, EC 2.4.2.1). Catalysed by purine-nucleoside phosphorylase: SpiBuddy_2997; purine-nucleoside phosphorylase: SpiBuddy_0930, SpiBuddy_1256.
* GTP <=> dGTP. GTP + Formate <=> dGTP + CO2 + H2O (R11633, EC 1.1.98.6). Catalysed by ribonucleoside-triphosphate reductase (formate): SpiBuddy_0009.
* Tetrahydrofolate <=> 10-Formyltetrahydrofolate. 10-Formyltetrahydrofolate + H2O <=> Formate + Tetrahydrofolate (R00944, EC 3.5.1.10). Catalysed by formyltetrahydrofolate deformylase: SpiBuddy_1100.
* Folinic acid <=> 5,10-Methenyltetrahydrofolate. ATP + Folinic acid + H+ <=> ADP + Orthophosphate + 5,10-Methenyltetrahydrofolate (R02301, EC 6.3.3.2). Catalysed by 5-formyltetrahydrofolate cyclo-ligase: SpiBuddy_2143.
* Tetrahydrofolate <=> 10-Formyltetrahydrofolate. L-Methionyl-tRNA + 10-Formyltetrahydrofolate <=> Tetrahydrofolate + N-Formylmethionyl-tRNA (R03940, EC 2.1.2.9). Catalysed by methionyl-tRNA formyltransferase: SpiBuddy_2285.
* Tetrahydrofolate <=> 5,10-Methenyltetrahydrofolate. 5'-Phosphoribosylglycinamide + 5,10-Methenyltetrahydrofolate + H2O <=> 5'-Phosphoribosyl-N-formylglycinamide + Tetrahydrofolate (R04326, EC 2.1.2.2). Catalysed by phosphoribosylglycinamide formyltransferase 1: SpiBuddy_2152.
* L-Methionine <=> Methanethiol. O-Acetyl-L-homoserine + Methanethiol <=> L-Methionine + Acetate (R00651, EC 2.5.1.49). Catalysed by O-acetylhomoserine (thiol)-lyase: SpiBuddy_1731.
* Adenosine <=> Adenine. Adenosine + Orthophosphate <=> Adenine + alpha-D-Ribose 1-phosphate (R01561, EC 2.4.2.1). Catalysed by purine-nucleoside phosphorylase: SpiBuddy_2997; purine-nucleoside phosphorylase: SpiBuddy_0930, SpiBuddy_1256.
* AMP <=> Adenine. AMP + Diphosphate <=> Adenine + 5-Phospho-alpha-D-ribose 1-diphosphate (R00190, EC 2.4.2.7). Catalysed by adenine phosphoribosyltransferase: SpiBuddy_1293.
* ATP <=> 3',5'-Cyclic AMP. ATP <=> 3',5'-Cyclic AMP + Diphosphate (R00089, EC 4.6.1.1). Catalysed by adenylate cyclase, class 2: SpiBuddy_1483.
* 3',5'-Cyclic AMP <=> AMP. 3',5'-Cyclic AMP + H2O <=> AMP (R00191, EC 3.1.4.53). Catalysed by 3',5'-cyclic-AMP phosphodiesterase: SpiBuddy_1137, SpiBuddy_1546.
* dATP <=> dADP. dATP + Pyruvate <=> dADP + Phosphoenolpyruvate (R01138, EC 2.7.1.40). Catalysed by pyruvate kinase: SpiBuddy_2758.
* dADP <=> dAMP. ATP + dAMP <=> ADP + dADP (R01547, EC 2.7.4.3). Catalysed by adenylate kinase: SpiBuddy_1470.
* dAMP <=> Deoxyadenosine. dAMP + H2O <=> Deoxyadenosine + Orthophosphate (R02088, EC 3.1.3.5). Catalysed by 5'/3'-nucleotidase: SpiBuddy_2793; 5'-nucleotidase / UDP-sugar diphosphatase: SpiBuddy_1928.
* Deoxyadenosine <=> Deoxyinosine. Deoxyadenosine + H2O <=> Deoxyinosine + Ammonia (R02556, EC 3.5.4.4). Catalysed by adenosine deaminase: SpiBuddy_2960.
* Deoxyadenosine <=> Adenine. Deoxyadenosine + Orthophosphate <=> Adenine + 2-Deoxy-D-ribose 1-phosphate (R02557, EC 2.4.2.1). Catalysed by purine-nucleoside phosphorylase: SpiBuddy_2997; purine-nucleoside phosphorylase: SpiBuddy_0930, SpiBuddy_1256.
* ATP <=> dATP. ATP + Formate <=> dATP + CO2 + H2O (R11634, EC 1.1.98.6). Catalysed by ribonucleoside-triphosphate reductase (formate): SpiBuddy_0009.
* Methanethiol <=> Dimethyl sulfide. S-Adenosyl-L-methionine + Methanethiol <=> S-Adenosyl-L-homocysteine + Dimethyl sulfide (R11546, EC 2.1.1.334). Catalysed by methanethiol S-methyltransferase: SpiBuddy_1553.
* L-Methionine <=> L-Methionine S-oxide. L-Methionine + Thioredoxin disulfide + H2O <=> L-Methionine S-oxide + Thioredoxin (R02025, EC 1.8.4.14). Catalysed by L-methionine (R)-S-oxide reductase: SpiBuddy_2887.
* Cob(I)yrinate a,c diamide <=> Adenosyl cobyrinate a,c diamide. Cob(I)yrinate a,c diamide + ATP <=> Adenosyl cobyrinate a,c diamide + Triphosphate (R05220, EC 2.5.1.17). Catalysed by cob(I)alamin adenosyltransferase: SpiBuddy_1959.
* 1-(5'-Phosphoribosyl)-5-amino-4-imidazolecarboxamide <=> 5-Amino-4-imidazolecarboxyamide. 1-(5'-Phosphoribosyl)-5-amino-4-imidazolecarboxamide + Diphosphate <=> 5-Amino-4-imidazolecarboxyamide + 5-Phospho-alpha-D-ribose 1-diphosphate (R04378, EC 2.4.2.7). Catalysed by adenine phosphoribosyltransferase: SpiBuddy_1293.
* Hypoxanthine <=> Adenine. Adenine + H2O <=> Hypoxanthine + Ammonia (R01244, EC 3.5.4.2). Catalysed by adenine deaminase: SpiBuddy_1806, SpiBuddy_2560, SpiBuddy_2563.
* Hypoxanthine <=> Deoxyinosine. Deoxyinosine + Orthophosphate <=> Hypoxanthine + 2-Deoxy-D-ribose 1-phosphate (R02748, EC 2.4.2.1). Catalysed by purine-nucleoside phosphorylase: SpiBuddy_2997; purine-nucleoside phosphorylase: SpiBuddy_0930, SpiBuddy_1256.
* IMP <=> Hypoxanthine. IMP + Diphosphate <=> Hypoxanthine + 5-Phospho-alpha-D-ribose 1-diphosphate (R01132, EC 2.4.2.8). Catalysed by hypoxanthine phosphoribosyltransferase: SpiBuddy_0659.
* Dimethylallyl diphosphate <=> tRNA containing 6-isopentenyladenosine. Dimethylallyl diphosphate + tRNA adenine <=> Diphosphate + tRNA containing 6-isopentenyladenosine (R01122, EC 2.5.1.75). Catalysed by tRNA dimethylallyltransferase: SpiBuddy_1780.
* 3-Methyl-2-oxobutanoic acid <=> [Dihydrolipoyllysine-residue (2-methylpropanoyl)transferase] S-(2-methylpropanoyl)dihydrolipoyllysine. 3-Methyl-2-oxobutanoic acid + Enzyme N6-(lipoyl)lysine <=> [Dihydrolipoyllysine-residue (2-methylpropanoyl)transferase] S-(2-methylpropanoyl)dihydrolipoyllysine + CO2 (R01701, EC 1.2.4.4). Catalysed by 2-oxoisovalerate dehydrogenase E1 component: SpiBuddy_0661, SpiBuddy_2224.
* 2-Oxobutanoate <=> Propanoyl-CoA. 2-Oxobutanoate + CoA <=> Propanoyl-CoA + Formate (R06987, EC 2.3.1.54). Catalysed by formate C-acetyltransferase: SpiBuddy_1066.
* 2-Oxobutanoate <=> 2-(alpha-Hydroxypropyl)thiamine diphosphate. 2-Oxobutanoate + Thiamin diphosphate <=> 2-(alpha-Hydroxypropyl)thiamine diphosphate + CO2 (R10996, EC 1.2.4.4). Catalysed by 2-oxoisovalerate dehydrogenase E1 component: SpiBuddy_0661, SpiBuddy_2224.
* 2-(alpha-Hydroxypropyl)thiamine diphosphate <=> Enzyme N6-(S-propyldihydrolipoyl)lysine. 2-(alpha-Hydroxypropyl)thiamine diphosphate + Enzyme N6-(lipoyl)lysine <=> Enzyme N6-(S-propyldihydrolipoyl)lysine + Thiamin diphosphate (R10997, EC 1.2.4.4). Catalysed by 2-oxoisovalerate dehydrogenase E1 component: SpiBuddy_0661, SpiBuddy_2224.
* (S)-3-Methyl-2-oxopentanoic acid <=> [Dihydrolipoyllysine-residue (2-methylpropanoyl)transferase] S-(2-methylbutanoyl)dihydrolipoyllysine. (S)-3-Methyl-2-oxopentanoic acid + Enzyme N6-(lipoyl)lysine <=> [Dihydrolipoyllysine-residue (2-methylpropanoyl)transferase] S-(2-methylbutanoyl)dihydrolipoyllysine + CO2 (R04225, EC 1.2.4.4). Catalysed by 2-oxoisovalerate dehydrogenase E1 component: SpiBuddy_0661, SpiBuddy_2224.
* alpha-D-Glucose <=> D-Fructose (R00878, EC 5.3.1.5). Catalysed by xylose isomerase: SpiBuddy_0908.
* D-Fructose <=> D-Fructose 6-phosphate. ATP + D-Fructose <=> ADP + D-Fructose 6-phosphate (R00760, EC 2.7.1.1, 2.7.1.4). Catalysed by hexokinase: SpiBuddy_2075; fructokinase: SpiBuddy_1917.
* D-Fructose 1-phosphate <=> Glycerone phosphate. D-Fructose 1-phosphate <=> Glycerone phosphate + D-Glyceraldehyde (R02568, EC 4.1.2.13). Catalysed by fructose-bisphosphate aldolase, class II: SpiBuddy_0583, SpiBuddy_1890.
* alpha-D-Glucose <=> beta-D-Glucose (R01602, EC 5.1.3.3). Catalysed by aldose 1-epimerase: SpiBuddy_1932, SpiBuddy_2648.
* beta-D-Glucose <=> beta-D-Glucose 6-phosphate. ATP + beta-D-Glucose <=> ADP + beta-D-Glucose 6-phosphate (R01600, EC 2.7.1.1, 2.7.1.2). Catalysed by hexokinase: SpiBuddy_2075; glucokinase: SpiBuddy_0977.
* CTP <=> CMP. CTP + H2O <=> CMP + Diphosphate (R00515, EC 3.6.1.-). Catalysed by nucleoside triphosphate pyrophosphatase: SpiBuddy_1222.
* CMP <=> Cytidine. CMP + H2O <=> Cytidine + Orthophosphate (R00511, EC 3.1.3.5). Catalysed by 5'/3'-nucleotidase: SpiBuddy_2793; 5'-nucleotidase / UDP-sugar diphosphatase: SpiBuddy_1928.
* CMP <=> Cytidine. ATP + Cytidine <=> ADP + CMP (R00513, EC 2.7.1.48). Catalysed by uridine kinase: SpiBuddy_1931, SpiBuddy_2788.
* CMP <=> Cytidine. UTP + Cytidine <=> UDP + CMP (R00516). Catalysed by uridine kinase: SpiBuddy_1931, SpiBuddy_2788.
* CMP <=> Cytidine. GTP + Cytidine <=> GDP + CMP (R00517, EC 2.7.1.48). Catalysed by uridine kinase: SpiBuddy_1931, SpiBuddy_2788.
* CMP <=> Cytidine. dATP + Cytidine <=> dADP + CMP (R01548). Catalysed by uridine kinase: SpiBuddy_1931, SpiBuddy_2788.
* CMP <=> Cytidine. dGTP + Cytidine <=> dGDP + CMP (R02091). Catalysed by uridine kinase: SpiBuddy_1931, SpiBuddy_2788.
* CMP <=> Cytidine. dCTP + Cytidine <=> dCDP + CMP (R02371). Catalysed by uridine kinase: SpiBuddy_1931, SpiBuddy_2788.
* CMP <=> Cytidine. dUTP + Cytidine <=> dUDP + CMP (R02372). Catalysed by uridine kinase: SpiBuddy_1931, SpiBuddy_2788.
* CDP <=> CMP. ATP + CMP <=> ADP + CDP (R00512, EC 2.7.4.25). Catalysed by CMP/dCMP kinase: SpiBuddy_1376, SpiBuddy_1783.
* dUDP <=> dUMP. ATP + dUMP <=> ADP + dUDP (R02098, EC 2.7.4.9). Catalysed by dTMP kinase: SpiBuddy_1402.
* dUMP <=> dCMP. dCMP + H2O <=> dUMP + Ammonia (R01663, EC 3.5.4.12). Catalysed by dCMP deaminase: SpiBuddy_0557.
* dUTP <=> UTP. UTP + Formate <=> dUTP + CO2 + H2O (R11635, EC 1.1.98.6). Catalysed by ribonucleoside-triphosphate reductase (formate): SpiBuddy_0009.
* CTP <=> dCTP. CTP + Formate <=> dCTP + CO2 + H2O (R11636, EC 1.1.98.6). Catalysed by ribonucleoside-triphosphate reductase (formate): SpiBuddy_0009.
* L-Lysine <=> (3S)-3,6-Diaminohexanoate (R00461, EC 5.4.3.2). Catalysed by lysine 2,3-aminomutase: SpiBuddy_0173, SpiBuddy_0818, SpiBuddy_2578.
* Glutaconyl-1-CoA <=> Crotonoyl-CoA. Glutaconyl-1-CoA <=> Crotonoyl-CoA + CO2 (R03028, EC 1.3.8.6, 7.2.4.5). Catalysed by carboxybiotin decarboxylase: SpiBuddy_0507, SpiBuddy_0560.
* L-Serine <=> Dehydroalanine. L-Serine <=> Dehydroalanine + H2O (R00590, EC 4.3.1.17). Catalysed by L-serine dehydratase: SpiBuddy_0040.
* L-Serine <=> 5,10-Methylenetetrahydromethanopterin. L-Serine + 5,6,7,8-Tetrahydromethanopterin <=> 5,10-Methylenetetrahydromethanopterin + Glycine + H2O (R09099, EC 2.1.2.1). Catalysed by glycine hydroxymethyltransferase: SpiBuddy_2095.
* D-Glycerate <=> 2-Hydroxy-3-oxopropanoate. D-Glycerate + NAD+ <=> 2-Hydroxy-3-oxopropanoate + NADH + H+ (R01745, EC 1.1.1.60). Catalysed by 2-hydroxy-3-oxopropionate reductase: SpiBuddy_0180, SpiBuddy_0516, SpiBuddy_0726.
* D-Glycerate <=> 2-Hydroxy-3-oxopropanoate. D-Glycerate + NADP+ <=> 2-Hydroxy-3-oxopropanoate + NADPH + H+ (R01747, EC 1.1.1.60). Catalysed by 2-hydroxy-3-oxopropionate reductase: SpiBuddy_0180, SpiBuddy_0516, SpiBuddy_0726.
* N-Acetyl-D-glucosamine <=> N-Acetyl-D-mannosamine (R01207, EC 5.1.3.8). Catalysed by N-acylglucosamine 2-epimerase: SpiBuddy_0432, SpiBuddy_1040.
* Chitobiose <=> N-Acetyl-D-glucosamine. Chitobiose + H2O <=> 2 N-Acetyl-D-glucosamine (R00022, EC 3.2.1.52). Catalysed by beta-N-acetylhexosaminidase: SpiBuddy_1011; hexosaminidase: SpiBuddy_0232, SpiBuddy_1773.
* Hydroxyproline <=> L-1-Pyrroline-3-hydroxy-5-carboxylate. Hydroxyproline + NAD+ <=> L-1-Pyrroline-3-hydroxy-5-carboxylate + NADH + H+ (R03291, EC 1.5.1.2). Catalysed by pyrroline-5-carboxylate reductase: SpiBuddy_1795.
* Hydroxyproline <=> L-1-Pyrroline-3-hydroxy-5-carboxylate. Hydroxyproline + NADP+ <=> L-1-Pyrroline-3-hydroxy-5-carboxylate + NADPH + H+ (R03293, EC 1.5.1.2). Catalysed by pyrroline-5-carboxylate reductase: SpiBuddy_1795.
* alpha-D-Ribose 1-phosphate <=> D-Ribose 5-phosphate (R01057, EC 5.4.2.2). Catalysed by phosphoglucomutase: SpiBuddy_1993.
* UMP <=> UTP. UTP + H2O <=> UMP + Diphosphate (R00662, EC 3.6.1.-). Catalysed by nucleoside triphosphate pyrophosphatase: SpiBuddy_1222.
* UMP <=> Uridine. UMP + H2O <=> Uridine + Orthophosphate (R00963, EC 3.1.3.5). Catalysed by 5'/3'-nucleotidase: SpiBuddy_2793; 5'-nucleotidase / UDP-sugar diphosphatase: SpiBuddy_1928.
* UMP <=> Uracil. UMP + Diphosphate <=> Uracil + 5-Phospho-alpha-D-ribose 1-diphosphate (R00966, EC 2.4.2.9). Catalysed by uracil phosphoribosyltransferase: SpiBuddy_1471.
* UMP <=> Uridine. UTP + Uridine <=> UDP + UMP (R00967). Catalysed by uridine kinase: SpiBuddy_1931, SpiBuddy_2788.
* UMP <=> Uridine. GTP + Uridine <=> GDP + UMP (R00968, EC 2.7.1.48). Catalysed by uridine kinase: SpiBuddy_1931, SpiBuddy_2788.
* UMP <=> Uridine. ITP + Uridine <=> IDP + UMP (R00970). Catalysed by uridine kinase: SpiBuddy_1931, SpiBuddy_2788.
* UMP <=> Uridine. dGTP + Uridine <=> dGDP + UMP (R01880). Catalysed by uridine kinase: SpiBuddy_1931, SpiBuddy_2788.
* UMP <=> Uridine. dTTP + Uridine <=> dTDP + UMP (R02097). Catalysed by uridine kinase: SpiBuddy_1931, SpiBuddy_2788.
* UMP <=> Uridine. dCTP + Uridine <=> dCDP + UMP (R02327). Catalysed by uridine kinase: SpiBuddy_1931, SpiBuddy_2788.
* UMP <=> Uridine. dUTP + Uridine <=> dUDP + UMP (R02332). Catalysed by uridine kinase: SpiBuddy_1931, SpiBuddy_2788.
* Thiamin diphosphate <=> Thiamin monophosphate. Thiamin diphosphate + H2O <=> Thiamin monophosphate + Orthophosphate (R00615, EC 3.6.1.-). Catalysed by ribosome biogenesis GTPase / thiamine phosphate phosphatase: SpiBuddy_0981, SpiBuddy_1459.
* Thiamin diphosphate <=> Thiamin triphosphate. Thiamin diphosphate + ADP <=> Thiamin triphosphate + AMP (R11319, EC 2.7.4.3). Catalysed by adenylate kinase: SpiBuddy_1470.
* Inositol 1-phosphate <=> myo-Inositol. Inositol 1-phosphate + H2O <=> myo-Inositol + Orthophosphate (R01185, EC 3.1.3.25). Catalysed by myo-inositol-1(or 4)-monophosphatase: SpiBuddy_0323, SpiBuddy_1235, SpiBuddy_2020, SpiBuddy_2653.
* 5-Deoxy-D-glucuronate <=> 2-Deoxy-5-keto-D-gluconic acid (R08503, EC 5.3.1.30). Catalysed by 5-deoxy-glucuronate isomerase: SpiBuddy_0071.
* D-Tagaturonate <=> D-Fructuronate (R11624, EC 5.1.2.7). Catalysed by tagaturonate epimerase: SpiBuddy_2789.
* Menaquinone <=> Menaquinol. Menaquinone + H+ + NADH <=> Menaquinol + NAD+ (R02964, EC 1.6.5.2). Catalysed by NAD(P)H dehydrogenase (quinone): SpiBuddy_2992.
* L-Aspartate 4-semialdehyde <=> L-Homocysteine. Hydrogen sulfide + L-Aspartate 4-semialdehyde + 2 Reduced ferredoxin + 2 H+ <=> L-Homocysteine + H2O + 2 Oxidized ferredoxin (R12505, EC 2.8.1.16). Catalysed by L-aspartate semialdehyde sulfurtransferase: SpiBuddy_0032.
* meso-2,6-Diaminoheptanedioate <=> UDP-N-acetylmuramoyl-L-alanyl-gamma-D-glutamyl-meso-2,6-diaminopimelate. ATP + UDP-N-acetylmuramoyl-L-alanyl-D-glutamate + meso-2,6-Diaminoheptanedioate <=> ADP + Orthophosphate + UDP-N-acetylmuramoyl-L-alanyl-gamma-D-glutamyl-meso-2,6-diaminopimelate (R02788, EC 6.3.2.13). Catalysed by UDP-N-acetylmuramoyl-L-alanyl-D-glutamate--2,6-diaminopimelate ligase: SpiBuddy_1788.
* UDP-N-acetylmuramoyl-L-alanyl-gamma-D-glutamyl-meso-2,6-diaminopimelate <=> UDP-N-acetylmuramoyl-L-alanyl-D-glutamyl-6-carboxy-L-lysyl-D-alanyl-D-alanine. ATP + UDP-N-acetylmuramoyl-L-alanyl-gamma-D-glutamyl-meso-2,6-diaminopimelate + D-Alanyl-D-alanine <=> ADP + Orthophosphate + UDP-N-acetylmuramoyl-L-alanyl-D-glutamyl-6-carboxy-L-lysyl-D-alanyl-D-alanine (R04617, EC 6.3.2.10). Catalysed by UDP-N-acetylmuramoyl-tripeptide--D-alanyl-D-alanine ligase: SpiBuddy_1262.
* UDP-N-acetylmuramoyl-L-alanyl-D-glutamyl-6-carboxy-L-lysyl-D-alanyl-D-alanine <=> Undecaprenyl-diphospho-N-acetylmuramoyl-L-alanyl-D-glutamyl-meso-2,6-diaminopimeloyl-D-alanyl-D-alanine. UDP-N-acetylmuramoyl-L-alanyl-D-glutamyl-6-carboxy-L-lysyl-D-alanyl-D-alanine + di-trans,poly-cis-Undecaprenyl phosphate <=> UMP + Undecaprenyl-diphospho-N-acetylmuramoyl-L-alanyl-D-glutamyl-meso-2,6-diaminopimeloyl-D-alanyl-D-alanine (R05630, EC 2.7.8.13). Catalysed by phospho-N-acetylmuramoyl-pentapeptide-transferase: SpiBuddy_1263.
* Undecaprenyl-diphospho-N-acetylmuramoyl-L-alanyl-D-glutamyl-meso-2,6-diaminopimeloyl-D-alanyl-D-alanine <=> Undecaprenyl-diphospho-N-acetylmuramoyl-(N-acetylglucosamine)-L-alanyl-D-glutamyl-meso-2,6-diaminopimeloyl-D-alanyl-D-alanine. Undecaprenyl-diphospho-N-acetylmuramoyl-L-alanyl-D-glutamyl-meso-2,6-diaminopimeloyl-D-alanyl-D-alanine + UDP-N-acetyl-alpha-D-glucosamine <=> Undecaprenyl-diphospho-N-acetylmuramoyl-(N-acetylglucosamine)-L-alanyl-D-glutamyl-meso-2,6-diaminopimeloyl-D-alanyl-D-alanine + UDP (R05032, EC 2.4.1.227). Catalysed by UDP-N-acetylglucosamine--N-acetylmuramyl-(pentapeptide) pyrophosphoryl-undecaprenol N-acetylglucosamine transferase: SpiBuddy_1278.
* Sucrose <=> D-Glucose + D-Fructose. Sucrose + H2O <=> D-Fructose + D-Glucose (R00801, EC 3.2.1.20). Catalysed by alpha-glucosidase: SpiBuddy_0400, SpiBuddy_1173, SpiBuddy_1468.
* Sucrose <=> D-Glucose 1-phosphate. Sucrose + Orthophosphate <=> D-Fructose + D-Glucose 1-phosphate (R00803, EC 2.4.1.7). Catalysed by sucrose phosphorylase: SpiBuddy_2458.
* Cellobiose <=> D-Glucose. Cellobiose + H2O <=> 2 D-Glucose (R00306, EC 3.2.1.21). Catalysed by beta-glucosidase: SpiBuddy_0209, SpiBuddy_0788; beta-glucosidase: SpiBuddy_1170.
* Cellodextrin <=> Cellobiose. Cellodextrin + (n-2) H2O <=> (n-2) D-Glucose + Cellobiose (R02887, EC 3.2.1.21). Catalysed by beta-glucosidase: SpiBuddy_0209, SpiBuddy_0788; beta-glucosidase: SpiBuddy_1170.
* beta-D-Glucoside <=> D-Glucose. beta-D-Glucoside + H2O <=> D-Glucose + ROH (R03527, EC 3.2.1.21). Catalysed by beta-glucosidase: SpiBuddy_0209, SpiBuddy_0788; beta-glucosidase: SpiBuddy_1170.
* D-Glucuronolactone <=> D-Glucarate. D-Glucuronolactone + NAD+ + 2 H2O <=> D-Glucarate + NADH + H+ (R02957, EC 1.2.1.3). Catalysed by aldehyde dehydrogenase (NAD+): SpiBuddy_1246.
* D-Glucarate <=> 5-Dehydro-4-deoxy-D-glucarate. D-Glucarate <=> 5-Dehydro-4-deoxy-D-glucarate + H2O (R02752, EC 4.2.1.40). Catalysed by glucarate dehydratase: SpiBuddy_0184.
* D-Glucarate <=> 2-Dehydro-3-deoxy-D-glucarate. D-Glucarate <=> 2-Dehydro-3-deoxy-D-glucarate + H2O (R08056, EC 4.2.1.40). Catalysed by glucarate dehydratase: SpiBuddy_0184.
* 3-Dehydro-L-gulonate <=> (4R,5S)-4,5,6-Trihydroxy-2,3-dioxohexanoate. 3-Dehydro-L-gulonate + NAD+ <=> (4R,5S)-4,5,6-Trihydroxy-2,3-dioxohexanoate + NADH + H+ (R02637, EC 1.1.1.130). Catalysed by 3-dehydro-L-gulonate 2-dehydrogenase: SpiBuddy_2240.
* 3-Dehydro-L-gulonate <=> (4R,5S)-4,5,6-Trihydroxy-2,3-dioxohexanoate. 3-Dehydro-L-gulonate + NADP+ <=> (4R,5S)-4,5,6-Trihydroxy-2,3-dioxohexanoate + NADPH + H+ (R02639, EC 1.1.1.130). Catalysed by 3-dehydro-L-gulonate 2-dehydrogenase: SpiBuddy_2240.
* L-Xylulose <=> L-Xylulose 1-phosphate. ATP + L-Xylulose <=> ADP + L-Xylulose 1-phosphate (R01902, EC 2.7.1.5). Catalysed by rhamnulokinase: SpiBuddy_2220.
* L-Arabinose <=> L-Ribulose (R01761, EC 5.3.1.4). Catalysed by L-arabinose isomerase: SpiBuddy_1902.
* Cobamide coenzyme <=> Adenosyl cobinamide phosphate. Cobamide coenzyme + H2O <=> Adenosyl cobinamide phosphate + alpha-Ribazole (R12857). Catalysed by adenosylcobalamin phosphodiesterase: SpiBuddy_0884.
* Indole-3-acetaldehyde <=> Indole-3-acetate. Indole-3-acetaldehyde + NAD+ + H2O <=> Indole-3-acetate + NADH + H+ (R02678, EC 1.2.1.3). Catalysed by aldehyde dehydrogenase (NAD+): SpiBuddy_1246.
* 3-Hydroxyanthranilate <=> Cinnavalininate. 2 3-Hydroxyanthranilate + 4 Oxygen <=> Cinnavalininate + 2 Superoxide + 2 Hydrogen peroxide + 2 H+ (R02670, EC 1.11.1.6). Catalysed by catalase: SpiBuddy_1521.
* Nicotinate D-ribonucleotide <=> Nicotinate. Nicotinate D-ribonucleotide + Diphosphate + ADP + Orthophosphate <=> Nicotinate + 5-Phospho-alpha-D-ribose 1-diphosphate + ATP + H2O + H+ (R01724, EC 6.3.4.21). Catalysed by nicotinate phosphoribosyltransferase: SpiBuddy_1797.
* Nicotinate <=> Nicotinamide. Nicotinamide + H2O <=> Nicotinate + Ammonia (R01268, EC 3.5.1.19). Catalysed by nicotinamidase/pyrazinamidase: SpiBuddy_1684.
* Nicotinate D-ribonucleotide <=> Nicotinate D-ribonucleoside. Nicotinate D-ribonucleotide + H2O <=> Nicotinate D-ribonucleoside + Orthophosphate (R03346, EC 3.1.3.5). Catalysed by 5'/3'-nucleotidase: SpiBuddy_2793; 5'-nucleotidase / UDP-sugar diphosphatase: SpiBuddy_1928.
* Nicotinate D-ribonucleoside <=> Nicotinate. Nicotinate D-ribonucleoside + Orthophosphate <=> Nicotinate + alpha-D-Ribose 1-phosphate + H+ (R02295, EC 2.4.2.1). Catalysed by purine-nucleoside phosphorylase: SpiBuddy_2997; purine-nucleoside phosphorylase: SpiBuddy_0930, SpiBuddy_1256.
* NAD+ <=> NADP+. ATP + NAD+ <=> ADP + NADP+ (R00104, EC 2.7.1.23). Catalysed by NAD+ kinase: SpiBuddy_1252.
* NAD+ <=> Nicotinamide. NAD+ + Histone N6-acetyl-L-lysine + H2O <=> Nicotinamide + Histone-L-lysine + O-Acetyl-ADP-ribose + H+ (R10633, EC 2.3.1.286). Catalysed by NAD-dependent protein deacetylase/lipoamidase: SpiBuddy_1416.
* NAD+ <=> Nicotinamide. NAD+ + Protein N6-acetyl-L-lysine + H2O <=> Nicotinamide + Protein lysine + O-Acetyl-ADP-ribose + H+ (R10634, EC 2.3.1.286). Catalysed by NAD-dependent protein deacetylase/lipoamidase: SpiBuddy_1416.
* dGDP <=> dGTP. dGTP + Pyruvate <=> dGDP + Phosphoenolpyruvate (R01858, EC 2.7.1.40). Catalysed by pyruvate kinase: SpiBuddy_2758.
* dCDP <=> dCMP. ATP + dCMP <=> ADP + dCDP (R01665, EC 2.7.4.25). Catalysed by CMP/dCMP kinase: SpiBuddy_1376, SpiBuddy_1783.
* Links Enzyme N6-(lipoyl)lysine + 4-Methyl-2-oxopentanoate and [Dihydrolipoyllysine-residue (2-methylpropanoyl)transferase] S-(3-methylbutanoyl)dihydrolipoyllysine. 4-Methyl-2-oxopentanoate + Enzyme N6-(lipoyl)lysine <=> [Dihydrolipoyllysine-residue (2-methylpropanoyl)transferase] S-(3-methylbutanoyl)dihydrolipoyllysine + CO2 (R01702, EC 1.2.4.4). Catalysed by 2-oxoisovalerate dehydrogenase E1 component: SpiBuddy_0661, SpiBuddy_2224.
* Indole <=> L-Tryptophan. L-Serine + Indole <=> L-Tryptophan + H2O (R00674, EC 4.2.1.20). Catalysed by tryptophan synthase beta chain: SpiBuddy_2178.
* Pyridoxamine phosphate <=> Pyridoxamine. ATP + Pyridoxamine <=> ADP + Pyridoxamine phosphate (R02493, EC 2.7.1.35). Catalysed by pyridoxine kinase: SpiBuddy_2072.
* 2-Dehydro-3-deoxy-D-gluconate <=> (4S)-4,6-Dihydroxy-2,5-dioxohexanoate. 2-Dehydro-3-deoxy-D-gluconate + NAD+ <=> (4S)-4,6-Dihydroxy-2,5-dioxohexanoate + NADH + H+ (R01542, EC 1.1.1.127). Catalysed by 2-dehydro-3-deoxy-D-gluconate 5-dehydrogenase: SpiBuddy_0518.
* O-Phospho-L-serine <=> L-Cysteine. O-Phospho-L-serine + Hydrogen sulfide <=> L-Cysteine + Orthophosphate (R07274, EC 2.5.1.47). Catalysed by cysteine synthase: SpiBuddy_1746, SpiBuddy_1819.
* Thymidine <=> dTMP. ATP + Thymidine <=> ADP + dTMP (R01567, EC 2.7.1.21). Catalysed by thymidine kinase: SpiBuddy_3028.
* dTTP <=> dTMP. dTTP + H2O <=> dTMP + Diphosphate (R11323, EC 3.6.1.-). Catalysed by nucleoside triphosphate pyrophosphatase: SpiBuddy_1222.
* Thymidine <=> dTMP. dTMP + H2O <=> Thymidine + Orthophosphate (R01569, EC 3.1.3.5). Catalysed by 5'/3'-nucleotidase: SpiBuddy_2793; 5'-nucleotidase / UDP-sugar diphosphatase: SpiBuddy_1928.
* Biotin <=> Biotinyl-5'-AMP. ATP + Biotin <=> Diphosphate + Biotinyl-5'-AMP (R01074, EC 6.3.4.15). Catalysed by BirA family transcriptional regulator, biotin operon repressor / biotin---[acetyl-CoA-carboxylase] ligase: SpiBuddy_1981.
* Biotinyl-5'-AMP <=> Holo-[carboxylase]. Biotinyl-5'-AMP + Apo-[carboxylase] <=> AMP + Holo-[carboxylase] (R05145, EC 6.3.4.15). Catalysed by BirA family transcriptional regulator, biotin operon repressor / biotin---[acetyl-CoA-carboxylase] ligase: SpiBuddy_1981.
* Maltose <=> D-Glucose. Maltose + H2O <=> 2 D-Glucose (R00028, EC 3.2.1.20). Catalysed by alpha-glucosidase: SpiBuddy_0400, SpiBuddy_1173, SpiBuddy_1468.
* Maltose <=> D-Glucose. Amylose + n D-Glucose <=> n Maltose (R05196, EC 2.4.1.25). Catalysed by 4-alpha-glucanotransferase: SpiBuddy_0770, SpiBuddy_1509; 4-alpha-glucanotransferase: SpiBuddy_1340.
* S-Adenosyl-L-homocysteine <=> S-Inosyl-L-homocysteine. S-Adenosyl-L-homocysteine + H2O <=> S-Inosyl-L-homocysteine + Ammonia (R00193, EC 3.5.4.28). Catalysed by 5-methylthioadenosine/S-adenosylhomocysteine deaminase: SpiBuddy_0548, SpiBuddy_1943, SpiBuddy_2427.
* 7,8-Dihydrobiopterin <=> Biopterin. 7,8-Dihydrobiopterin + NADP+ <=> Biopterin + NADPH + H+ (R12644, EC 1.5.1.33). Catalysed by pteridine reductase: SpiBuddy_0801.
* Tetrahydrobiopterin <=> Biopterin. Tetrahydrobiopterin + 2 NADP+ <=> Biopterin + 2 NADPH + 2 H+ (R01812, EC 1.5.1.33). Catalysed by pteridine reductase: SpiBuddy_0801.
* Tetrahydrobiopterin <=> 7,8-Dihydrobiopterin. Tetrahydrobiopterin + NADP+ <=> 7,8-Dihydrobiopterin + NADPH + H+ (R11765, EC 1.5.1.33). Catalysed by pteridine reductase: SpiBuddy_0801.
* Naringenin 7-O-beta-D-glucoside <=> Naringin. Naringin + H2O <=> Naringenin 7-O-beta-D-glucoside + beta-L-Rhamnose (R13064, EC 3.2.1.40). Catalysed by alpha-L-rhamnosidase: SpiBuddy_0376.
* Naringenin <=> Naringenin 7-O-beta-D-glucoside. Naringenin 7-O-beta-D-glucoside + H2O <=> Naringenin + beta-D-Glucose (R13081, EC 3.2.1.21). Catalysed by beta-glucosidase: SpiBuddy_0209, SpiBuddy_0788; beta-glucosidase: SpiBuddy_1170.
* N-Acetylneuraminate <=> N-Acetyl-D-mannosamine. N-Acetylneuraminate <=> N-Acetyl-D-mannosamine + Pyruvate (R01811, EC 4.1.3.3). Catalysed by N-acetylneuraminate lyase: SpiBuddy_1604.
* L-2,4-Diaminobutanoate <=> 1,3-Diaminopropane. L-2,4-Diaminobutanoate <=> 1,3-Diaminopropane + CO2 (R07650, EC 4.1.1.86). Catalysed by L-2,4-diaminobutyrate decarboxylase: SpiBuddy_1572.
* (S)-4-Hydroxymandelonitrile <=> Dhurrin. Dhurrin + H2O <=> (S)-4-Hydroxymandelonitrile + beta-D-Glucose (R10035, EC 3.2.1.21). Catalysed by beta-glucosidase: SpiBuddy_0209, SpiBuddy_0788; beta-glucosidase: SpiBuddy_1170.
* Galactosylceramide <=> Sulfatide. Sulfatide + H2O <=> Galactosylceramide + Sulfate (R04856, EC 3.1.6.1, 3.1.6.8). Catalysed by arylsulfatase: SpiBuddy_0360; arylsulfatase A: SpiBuddy_0410.
* Molybdoenzyme molybdenum cofactor <=> Cytidylyl molybdenum cofactor. Molybdoenzyme molybdenum cofactor + CTP <=> Cytidylyl molybdenum cofactor + Diphosphate (R11582, EC 2.7.7.76). Catalysed by molybdenum cofactor cytidylyltransferase: SpiBuddy_2868.
* Propanoate <=> Propanoyl phosphate. ATP + Propanoate <=> ADP + Propanoyl phosphate (R01353, EC 2.7.2.1). Catalysed by acetate kinase: SpiBuddy_1669.
* D-Tagatose 6-phosphate <=> D-Tagatose 1,6-bisphosphate. D-Tagatose 6-phosphate + ATP <=> D-Tagatose 1,6-bisphosphate + ADP (R03236, EC 2.7.1.11). Catalysed by 6-phosphofructokinase 1: SpiBuddy_2912; ATP-dependent phosphofructokinase / diphosphate-dependent phosphofructokinase: SpiBuddy_0581.
* D-Tagatose 6-phosphate <=> D-Tagatose 1,6-bisphosphate. CTP + D-Tagatose 6-phosphate <=> CDP + D-Tagatose 1,6-bisphosphate (R03237, EC 2.7.1.11). Catalysed by 6-phosphofructokinase 1: SpiBuddy_2912.
* D-Tagatose 6-phosphate <=> D-Tagatose 1,6-bisphosphate. UTP + D-Tagatose 6-phosphate <=> UDP + D-Tagatose 1,6-bisphosphate (R03238, EC 2.7.1.11). Catalysed by 6-phosphofructokinase 1: SpiBuddy_2912.
* D-Tagatose 6-phosphate <=> D-Tagatose 1,6-bisphosphate. ITP + D-Tagatose 6-phosphate <=> IDP + D-Tagatose 1,6-bisphosphate (R03239, EC 2.7.1.11). Catalysed by 6-phosphofructokinase 1: SpiBuddy_2912.
* myo-Inositol 4-phosphate <=> myo-Inositol. myo-Inositol 4-phosphate + H2O <=> myo-Inositol + Orthophosphate (R01186, EC 3.1.3.25). Catalysed by myo-inositol-1(or 4)-monophosphatase: SpiBuddy_0323, SpiBuddy_1235, SpiBuddy_2020, SpiBuddy_2653.
* 4-Aminobutyraldehyde <=> 4-Aminobutanoate. 4-Aminobutyraldehyde + NADP+ + H2O <=> 4-Aminobutanoate + NADPH + H+ (R01986, EC 1.2.1.3). Catalysed by aldehyde dehydrogenase (NAD+): SpiBuddy_1246.
* 4-Aminobutyraldehyde <=> 4-Aminobutanoate. 4-Aminobutyraldehyde + NAD+ + H2O <=> 4-Aminobutanoate + NADH + H+ (R02549, EC 1.2.1.3). Catalysed by aldehyde dehydrogenase (NAD+): SpiBuddy_1246.
* Agmatine <=> N1-[(S)-3-amino-3-carboxypropyl]agmatine. N1-[(S)-3-amino-3-carboxypropyl]agmatine + NADP+ + H2O <=> Agmatine + L-Aspartate 4-semialdehyde + NADPH + H+ (R13291, EC 1.5.1.55). Catalysed by carboxyaminopropylagmatine dehydrogenase: SpiBuddy_1498.
